# Galactose metabolism - Brucella abortus A13334
KEGG pathway baa00052
Organism: Brucella abortus A13334 (Prokaryotes > Bacteria > Alphaproteobacteria > Brucella)
The steps and any description are KEGG's general ones. This genome's genes are matched to them by orthology.
Class: Metabolism > Carbohydrate metabolism

## Galactose degradation, Leloir pathway, galactose => alpha-D-glucose-1P (module M00632, partly present)
(1) D-Galactose <=> alpha-D-Galactose (R10619, EC 5.1.3.3). Catalysed by aldose 1-epimerase: BAA13334_I02597.
(2) alpha-D-Galactose => alpha-D-Galactose 1-phosphate. Reaction R01092. No gene is listed for this step.
(3) alpha-D-Galactose 1-phosphate + UDP-glucose <=> UDP-alpha-D-galactose + D-Glucose 1-phosphate. Reaction R00955. No gene is listed for this step.
(4) UDP-alpha-D-galactose <=> UDP-glucose. UDP-glucose <=> UDP-alpha-D-galactose (R00291, EC 5.1.3.2). Catalysed by UDP-glucose 4-epimerase: BAA13334_I02275.

## Further reactions
* 2-Dehydro-3-deoxy-D-galactonate => 2-Dehydro-3-deoxy-6-phospho-D-galactonate. ATP + 2-Dehydro-3-deoxy-D-galactonate <=> ADP + 2-Dehydro-3-deoxy-6-phospho-D-galactonate (R03387, EC 2.7.1.58). Catalysed by 2-dehydro-3-deoxygalactonokinase: BAA13334_II00693.
* 2-Dehydro-3-deoxy-6-phospho-D-galactonate => D-Glyceraldehyde 3-phosphate. 2-Dehydro-3-deoxy-6-phospho-D-galactonate <=> Pyruvate + D-Glyceraldehyde 3-phosphate (R01064, EC 4.1.2.21). Catalysed by 2-dehydro-3-deoxyphosphogalactonate aldolase: BAA13334_II00694.
* D-Galactose => D-Galactono-1,4-lactone. D-Galactose + NAD+ <=> D-Galactono-1,4-lactone + NADH + H+ (R01094, EC 1.1.1.48). Catalysed by D-galactose 1-dehydrogenase: BAA13334_II00689.
* D-Galactose => D-Galactono-1,4-lactone. D-Galactose + NADP+ <=> D-Galactono-1,4-lactone + NADPH + H+ (R01097, EC 1.1.1.48). Catalysed by D-galactose 1-dehydrogenase: BAA13334_II00689.
* alpha-D-Glucose <=> alpha-D-Glucose 6-phosphate. ATP + alpha-D-Glucose <=> ADP + alpha-D-Glucose 6-phosphate (R01786, EC 2.7.1.2). Catalysed by glucokinase: BAA13334_II01788.
* D-Glucose 1-phosphate <=> UDP-glucose. UTP + D-Glucose 1-phosphate <=> Diphosphate + UDP-glucose (R00289, EC 2.7.7.9). Catalysed by UTP--glucose-1-phosphate uridylyltransferase: BAA13334_II00321.
* D-Glucose 1-phosphate <=> alpha-D-Glucose 6-phosphate (R00959, EC 5.4.2.2). Catalysed by phosphoglucomutase: BAA13334_I00383.
